AGORA2 Salmonella enterica subsp enterica serovar Typhimurium str D23580: Phenylpropanoid biosynthesis
Organism: Salmonella enterica subsp enterica serovar Typhimurium str D23580
4 reactions and 2 genes.

reaction | equation | compartment | EC | gene rule | PMID
CALDHOR: Coniferyl aldehyde:NADP oxidoreductase | Coniferaldehyde + Water + Nicotinamide adenine dinucleotide phosphate <=> Ferulate + 2 proton + Nicotinamide adenine dinucleotide phosphate - reduced | cytosol | - | STMMW_RS09125 or WP_000173208.1 | -
CALDOR: Coniferyl aldehyde:NAD oxidoreductase | Coniferaldehyde + Water + Nicotinamide adenine dinucleotide <=> Ferulate + 2 proton + Nicotinamide adenine dinucleotide - reduced | cytosol | - | WP_000173208.1 or STMMW_RS09125 | -
SALDOR: sinapoyl aldehyde:NADP oxidoreductase | Water + Nicotinamide adenine dinucleotide phosphate + Sinapaldehyde <=> 2 proton + Nicotinamide adenine dinucleotide phosphate - reduced + Sinapate | cytosol | - | STMMW_RS09125 or WP_000173208.1 | -
SPLALDOR: sinapoyl aldehyde:NAD oxidoreductase | Water + Nicotinamide adenine dinucleotide + Sinapaldehyde <=> 2 proton + Nicotinamide adenine dinucleotide - reduced + Sinapate | cytosol | - | WP_000173208.1 or STMMW_RS09125 | -

Genes: STMMW_RS09125, WP_000173208.1